1203465.3 (emmamglass/ProbioticsAndWomensHealth): Alanine, aspartate and glutamate metabolism
Organism: Bacteroides timonensis AP1
20 reactions and 38 genes.
The model file names no subsystems; reactions are grouped by the subsystem or pathway that their identifiers have in BiGG, VMH, KEGG or MetaCyc, so a group may be only a fragment of its pathway.
The model names genes by KEGG entries, such as bis:DXK01_006590. These are probably homologs, not this organism's own genes.

1. (S)-1-Pyrroline-5-Carboxylate:Nadp+ Oxidoreductase (rxn33563_c), EC 1.5.1.12
   1-Pyrroline-5-carboxylate + 2 H2O + NADP <-> L-Glutamate + NADPH + H+  (cytosol)
   Genes: bis:DXK01_006590

2. 1-Pyrroline-5-Carboxylate Dehydrogenase (rxn32901_c), EC 1.5.1.12
   2 H2O + NAD + 1-Pyrroline-5-carboxylate <-> NADH + L-Glutamate + H+  (cytosol)
   Genes: bis:DXK01_006590

3. Glutamate Dehydrogenase 2 (rxn27887_c), EC 1.4.1.3, 1.4.1.4
   H2O + NADP + L-Glutamate <-> 2-Oxoglutarate + NADPH + NH3 + H+  (cytosol)
   Genes: bcel:BcellWH2_01408 or bcel:BcellWH2_05270 or mbj:KQ51_01037 or bis:DXK01_015440 or bcel:BcellWH2_04250 or bcel:BcellWH2_01381 or kpf:IX53_01245 or awo:Awo_c27180

4. 2-oxoglutarate-glutamate aminotransferase (rxn30355_c), EC 2.6.1.1
   2-Oxoglutarate + L-Aspartate <-> L-Glutamate + Oxaloacetate  (cytosol)
   Genes: bis:DXK01_014800 or bcel:BcellWH2_01946 or tta:Theth_1270

5. Glutamate-Ammonia Ligase (rxn19836_c), EC 6.3.1.2
   ATP + NH3 + L-Glutamate -> ADP + Phosphate + L-Glutamine + H+  (cytosol)
   Genes: bis:DXK01_015370 or bcel:BcellWH2_04349 or bis:DXK01_013135

6. GLUN (rxn30680_c), EC 3.5.1.2, 3.5.1.38, 6.3.5.4
   H2O + L-Glutamine -> NH3 + L-Glutamate  (cytosol)
   Genes: bis:DXK01_014590 or haxi:HAALTHF_04080n or bxy:BXY_01200 or ctc:CTC_01706 or bcel:BcellWH2_01885 or cbt:CLH_0790 or bcel:BcellWH2_05275

7. GOGAT (rxn27889_c), EC 1.4.1.13
   NADP + 2 L-Glutamate <-> NADPH + 2-Oxoglutarate + L-Glutamine + H+  (cytosol)
   Genes: bcel:BcellWH2_05270 or bis:DXK01_015440 or bcel:BcellWH2_04250 or kpf:IX53_01245 or awo:Awo_c27180

8. 2-Oxoglutaramate amidohydrolase (rxn31885_c), EC 3.5.1.-, 3.5.1.111, 3.5.1.3
   2-Oxoglutaramate + H2O <-> NH3 + 2-Oxoglutarate  (cytosol)
   Genes: clj:CLJU_c21390 or bcel:BcellWH2_01005

9. Glucosamine--Fructose-6-Phosphate Aminotransferase (Isomerizing) (rxn32371_c), EC 2.6.1.16
   L-Glutamine + D-fructose-6-phosphate <-> L-Glutamate + D-Glucosamine phosphate  (cytosol)
   Genes: bcel:BcellWH2_05272 or bcel:BcellWH2_00734

10. GLUDC (rxn34786_c), EC 4.1.1.15
   L-Glutamate + H+ -> GABA + CO2  (cytosol)
   Genes: bcel:BcellWH2_05132

11. AS (rxn38046_c), EC 6.3.5.4
   H2O + ATP + L-Aspartate + L-Glutamine -> PPi + AMP + L-Glutamate + 2 H+ + L-Asparagine  (cytosol)
   Genes: bcel:BcellWH2_05269

12. ASNN (rxn30618_c), EC 3.5.1.1, 3.5.1.38
   H2O + L-Asparagine -> NH3 + L-Aspartate  (cytosol)
   Genes: bcel:BcellWH2_05243 or bis:DXK01_008525

13. L-Aspartate:ammonia ligase (AMP-forming) (rxn00340_c), EC 6.3.1.1, 6.3.5.4
   NH3 + L-Aspartate + ATP -> L-Asparagine + PPi + AMP + 2 H+  (cytosol)
   Genes: bcel:BcellWH2_01600

14. L-ASPARTATE-OXIDASE-RXN (rxn32053_c), EC 1.4.3.16, 1.4.3.2
   H2O + O2 + L-Aspartate -> NH3 + H2O2 + Oxaloacetate  (cytosol)
   Genes: bcel:BcellWH2_02851

15. 2-Oxosuccinamate amidohydrolase (rxn24177_c), EC 3.5.1.-, 3.5.1.3
   2-Oxosuccinamate + H2O <-> NH3 + Oxaloacetate  (cytosol)
   Genes: clj:CLJU_c21390 or bcel:BcellWH2_01005

16. ARGSS (rxn27717_c), EC 6.3.4.5
   Citrulline + ATP + L-Aspartate -> L-Argininosuccinate + PPi + AMP + 2 H+  (cytosol)
   Genes: bbg:BGIGA_320 or bcel:BcellWH2_02104

17. 2-(Nomega-L-arginino)succinate arginine-lyase (fumarate-forming) (rxn27716_c), EC 4.3.2.1
   L-Argininosuccinate <-> L-Arginine + Fumarate  (cytosol)
   Genes: bcel:BcellWH2_02142

18. L-Aspartate ammonia-lyase (rxn00347_c), EC 3.5.1.38, 4.3.1.1
   L-Aspartate <-> NH3 + Fumarate  (cytosol)
   Genes: nev:NTE_00759

19. L-Aspartate 4-Carboxy-Lyase (L-Alanine-Forming) (rxn00279_c), EC 4.1.1.12
   L-Aspartate + H+ -> CO2 + L-Alanine  (cytosol)
   Genes: bcel:BcellWH2_01068

20. L-Alanine:NAD+ oxidoreductase (deaminating) (rxn00278_c), EC 1.4.1.1
   H2O + NAD + L-Alanine <-> NADH + NH3 + Pyruvate + H+  (cytosol)
   Genes: bcel:BcellWH2_05134